Methionine and cysteine metabolism in Escherichia coli EC302 04
Subsystem of AGORA2 Escherichia coli EC302 04, a genome-scale metabolic model of Escherichia coli EC302 04, version 2.01. It holds 30 reactions and 39 genes.

1. homoserine O-succinyltransferase, EC 2.3.1.46
   L-homoserine + Succinyl-CoA -> CoA + O-Succinyl-L-homoserine  (cytosol)
   Genes: 1230480.3.290.peg

2. O-succinylhomoserine lyase reversible, EC 4.2.99.9
   L-cysteine + O-Succinyl-L-homoserine <-> L-cystathionine + H+ + Succinate  (cytosol)
   Genes: WP_001295694.1 or C381_RS10360

3. cystathionine b-lyase, EC 4.4.1.8
   L-cystathionine + H2O -> L-homocysteine + Ammonium + Pyruvate  (cytosol)
   Genes: 1230480.3.2371_18.peg

4. Adenosylhomocysteinase, EC 3.3.1.1
   S-Adenosyl-L-homocysteine + H2O <-> Adenosine + L-homocysteine  (cytosol)
   Genes: WP_001007120.1

5. Cystathionine Beta-Synthase, EC 4.2.1.22
   L-homocysteine + L-serine -> L-cystathionine + H2O  (cytosol)
   Genes: 1230480.3.3651_7.peg or 1230480.3.3658_5.peg

6. Methionine Synthase, EC 2.1.1.13
   5-Methyltetrahydrofolate + L-homocysteine -> H+ + L-methionine + 5,6,7,8-Tetrahydrofolate  (cytosol)
   Genes: 1230480.3.284.peg

7. Methionine Adenosyltransferase, EC 2.5.1.6
   ATP + H2O + L-methionine -> S-Adenosyl-L-methionine + phosphate + Diphosphate  (cytosol)
   Genes: C381_RS14725

8. Methyltransferase, EC 2.1.1.-
   5 Methyltetrahydropteroyltri L glutamate + S-Adenosyl-L-homocysteine + H+ <-> S-Adenosyl-L-methionine + Tetrahydropteroyltri L glutamate  (cytosol)
   Genes: C381_RS16395

9. S-adenosyl-L-methionine:(S)-coclaurine-N-methyltransferase
   S-Adenosyl-L-methionine + (S)-Coclaurine <-> S-Adenosyl-L-homocysteine + H+ + (S)-N-Methylcoclaurine  (cytosol)
   Genes: WP_001286546.1 or C381_RS08345

10. S-adenosylhomocysteine nucleosidase reversible, EC 3.2.2.9
   S-Adenosyl-L-homocysteine + H2O <-> Adenine + S-Ribosyl-L-homocysteine  (cytosol)
   Genes: C381_RS03380 and C381_RS03380

11. S-ribosylhomocysteine cleavage enzyme, EC 4.4.1.21
   S-Ribosyl-L-homocysteine -> 4,5-dihydroxy-2,3-pentanedione + L-homocysteine  (cytosol)
   Genes: C381_RS22825 or WP_001130211.1

12. 5 methyltetrahydropteroyltriglutamate homocysteine S methyltransferase, EC 2.1.1.14
   5 Methyltetrahydropteroyltri L glutamate + L-homocysteine -> L-methionine + Tetrahydropteroyltri L glutamate  (cytosol)
   Genes: 1230480.3.3248_18.peg

13. methionine g lyase, EC 4.4.1.11
   H2O + L-methionine -> 2-Oxobutanoate + Methanethiol + Ammonium  (cytosol)
   Genes: C381_RS20230

14. O-succinylhomoserine lyase (elimination), reversible, EC 4.2.99.9
   H2O + O-Succinyl-L-homoserine <-> 2-Oxobutanoate + H+ + Ammonium + Succinate  (cytosol)
   Genes: WP_001295694.1 or C381_RS10360

15. L-methionine methanethiol-lyase
   L-methionine <-> 2-Aminobut-2-enoate + Methanethiol  (cytosol)
   Genes: C381_RS20230

16. L-methionine-S-oxide reductase, reversible, EC 1.8.4.13, 1.8.4.14
   L-Methionine Sulfoxide + Reduced thioredoxin <-> H2O + L-methionine + Oxidized thioredoxin  (cytosol)
   Genes: C381_RS00345

17. cysteine synthase (Thiosulfate), EC 2.5.1.47
   O-Acetyl-L-serine + Reduced thioredoxin + thiosulfate(2-) <-> Acetate + L-cysteine + H+ + Sulfite + Oxidized thioredoxin  (cytosol)
   Genes: C381_RS18440

18. Cysteine Desulfhydrase, EC 4.4.1.1
   L-cysteine + H2O -> Hydrogen sulfide + Ammonium + Pyruvate  (cytosol)
   Genes: C381_RS12035 or WP_001469249.1

19. cysteine synthase, EC 2.5.1.47
   O-Acetyl-L-serine + Hydrogen sulfide -> Acetate + L-cysteine + H+  (cytosol)
   Genes: 1230480.3.3651_7.peg or 1230480.3.3658_5.peg

20. Cysteine Transaminase, EC 2.6.1.1, 2.6.1.3
   2-Oxoglutarate + L-cysteine <-> L-glutamate + 3-mercaptopyruvate  (cytosol)
   Genes: WP_000612044.1

21. 2-keto-4-methylthiobutyrate transamination, EC 2.6.1.5, 2.6.1.57
   2-keto-4-methylthiobutyrate + L-glutamate -> 2-Oxoglutarate + L-methionine  (cytosol)
   Genes: C381_RS07725

22. 3-Mercaptopyruvate:Cyanide Sulfurtransferase, EC 2.8.1.2
   3-mercaptopyruvate + Sulfite -> Pyruvate + thiosulfate(2-)  (cytosol)
   Genes: WP_000951213.1 or C381_RS05635

23. 3-sulfolactate bisulfite-lyase
   3-Sulfolactate <-> H+ + Pyruvate + Sulfite  (cytosol)
   Genes: WP_001237796.1 or C381_RS08850

24. 3-Mercaptolactate:NAD+ Oxidoreductase, EC 1.1.1.27
   3-Mercaptolactate + NAD+ <-> H+ + 3-mercaptopyruvate + NADH  (cytosol)
   Genes: C381_RS04780

25. 3-Mercaptopyruvate Sulfurtransferase, EC 2.8.1.2
   hydrogen cyanide + 3-mercaptopyruvate -> H+ + Pyruvate + thiocyanate  (cytosol)
   Genes: WP_000951213.1 or C381_RS05635

26. O-Acetyl-L-homoserine succinate-lyase (adding cysteine), EC 2.5.1.48
   O-Acetyl-L-homoserine + L-cysteine -> Acetate + L-cystathionine + H+  (cytosol)
   Genes: 1230480.3.2039.peg

27. S-adenosyl-L-methionine:S-adenosyl-L-methionine 3-amino-3-carboxypropyltransferase
   3 S-Adenosyl-L-methionine <-> 3 5-Methylthioadenosine + 4 H+ + Nicotianamine  (cytosol)
   Genes: C381_RS18440

28. RE3009C
   Phosphoadenosine phosphosulfate + Reduced thioredoxin -> 2 H+ + adenosine 3,5-bismonophosphate(4-) + Sulfite + Oxidized thioredoxin  (cytosol)
   Genes: (unknown gene and C381_RS13705) or (WP_000526478.1 or WP_000213028.1)

29. Serine acetyltransferase (EC 2.3.1.30)
   Acetyl-CoA + L-serine -> O-Acetyl-L-serine + CoA  (cytosol)
   Genes: 1230480.3.3736_4.peg or 1230480.3.953_1.peg

30. L-Serine Ammonia-Lyase Ec:4.3.1.17
   L-serine -> Ammonium + Pyruvate  (cytosol)
   Genes: WP_000624292.1 or WP_000622121.1 or ((C381_RS12575 or C381_RS13885 or C381_RS09700) and (C381_RS09700 or C381_RS12575 or C381_RS13885))